Inositol phosphate metabolism in an organism or community that the file does not name
Subsystem of metabat1.59 (gzampieri/syntrophy), a genome-scale metabolic model of an organism or community that the file does not name. It holds 3 reactions and 2 genes.
The model file names no subsystems; reactions are grouped by the subsystem or pathway that their identifiers have in BiGG, VMH, KEGG or MetaCyc, so a group may be only a fragment of its pathway.

1. 1D-myo-Inositol 1-phosphate phosphohydrolase, EC 3.1.3.25
   H2O + Inositol 1-phosphate → Phosphate + L-Inositol  (cytosol)
   Genes: metabat1_59__contig889_1285

2. 1D-myo-Inositol 4-phosphate phosphohydrolase, EC 3.1.3.25
   H2O + Inositol 4-phosphate → Phosphate + L-Inositol  (cytosol)
   Genes: metabat1_59__contig889_1285

3. 1-Phosphatidyl-1D-myo-inositol-4,5-bisphosphate inositoltrisphosphohydrolase, EC 3.1.4.11
   H2O + Phosphatidylinositol-4,5-bisphosphate → Ins(1,4,5)P3 + 1,2-Diacyl-sn-glycerol  (cytosol)
   Genes: metabat1_59__contig889_182